# Arginine and proline metabolism - Methylorubrum extorquens CM4
KEGG pathway mch00330
Organism: Methylorubrum extorquens CM4 (Prokaryotes > Bacteria > Alphaproteobacteria > Methylorubrum)
Genes are placed on KEGG's reference pathway by orthology. The organism may not use every step.
Class: Metabolism > Amino acid metabolism

Proline biosynthesis, glutamate => proline (module M00015, complete in this genome)
1) L-Glutamate => L-Glutamyl 5-phosphate. ATP + L-Glutamate <=> ADP + L-Glutamyl 5-phosphate (R00239, EC 2.7.2.11). Catalysed by glutamate 5-kinase: Mchl_3093.
2) L-Glutamyl 5-phosphate => L-Glutamate 5-semialdehyde. L-Glutamate 5-semialdehyde + Orthophosphate + NADP+ <=> L-Glutamyl 5-phosphate + NADPH + H+ (R03313, EC 1.2.1.41). Catalysed by glutamate-5-semialdehyde dehydrogenase: Mchl_3094.
3) L-Glutamate 5-semialdehyde <=> (S)-1-Pyrroline-5-carboxylate. L-Glutamate 5-semialdehyde <=> (S)-1-Pyrroline-5-carboxylate + H2O (R03314). Non-enzymatic.
4) (S)-1-Pyrroline-5-carboxylate <=> L-Proline. L-Proline + NADP+ <=> (S)-1-Pyrroline-5-carboxylate + NADPH + H+ (R01251, EC 1.5.1.2). Catalysed by pyrroline-5-carboxylate reductase: Mchl_4063.

Polyamine biosynthesis, arginine => ornithine => putrescine (module M00134, complete in this genome)
1) L-Arginine => L-Ornithine. L-Arginine + H2O <=> L-Ornithine + Urea (R00551, EC 3.5.3.1). Catalysed by arginase: Mchl_0479, Mchl_0203.
2) L-Ornithine => Putrescine. L-Ornithine <=> Putrescine + CO2 (R00670, EC 4.1.1.17). Catalysed by ornithine decarboxylase: Mchl_2320, Mchl_0956.

Proline degradation, proline => glutamate (module M00970, complete in this genome)
1) L-Proline => (S)-1-Pyrroline-5-carboxylate. L-Proline + Quinone <=> (S)-1-Pyrroline-5-carboxylate + Hydroquinone (R01253, EC 1.5.5.2). Catalysed by RHH-type transcriptional regulator, proline utilization regulon repressor / proline dehydrogenase / delta 1-pyrroline-5-carboxylate dehydrogenase: Mchl_0364.
2) (S)-1-Pyrroline-5-carboxylate <=> L-Glutamate 5-semialdehyde. L-Glutamate 5-semialdehyde <=> (S)-1-Pyrroline-5-carboxylate + H2O (R03314). Non-enzymatic.
3) L-Glutamate 5-semialdehyde => L-Glutamate. L-Glutamate 5-semialdehyde + NADP+ + H2O <=> L-Glutamate + NADPH + H+ (R13148, EC 1.2.1.88). Catalysed by RHH-type transcriptional regulator, proline utilization regulon repressor / proline dehydrogenase / delta 1-pyrroline-5-carboxylate dehydrogenase: Mchl_0364.

Further reactions
N-Acetylputrescine => N4-Acetylaminobutanal. N-Acetylputrescine + H2O + Oxygen <=> N4-Acetylaminobutanal + Ammonia + Hydrogen peroxide (R04025, EC 1.4.3.4). Catalysed by monoamine oxidase: Mchl_4843.
L-Arginine <=> Guanidinoacetate. L-Arginine + Glycine <=> L-Ornithine + Guanidinoacetate (R00565, EC 2.1.4.1). Catalysed by glycine amidinotransferase: Mchl_3760.
(S)-1-Pyrroline-5-carboxylate <=> L-Proline. L-Proline + NAD+ <=> (S)-1-Pyrroline-5-carboxylate + NADH + H+ (R01248, EC 1.5.1.2). Catalysed by pyrroline-5-carboxylate reductase: Mchl_4063.
4-Guanidinobutanamide => 4-Guanidinobutanoate. 4-Guanidinobutanamide + H2O <=> 4-Guanidinobutanoate + Ammonia (R03180, EC 3.5.1.4). Catalysed by amidase: Mchl_3681, Mchl_1564.
4-Aminobutanoate => 4-Guanidinobutanoate. L-Arginine + 4-Aminobutanoate <=> L-Ornithine + 4-Guanidinobutanoate (R01989, EC 2.1.4.1). Catalysed by glycine amidinotransferase: Mchl_3760.
Putrescine => N-Acetylputrescine. Acetyl-CoA + Putrescine <=> CoA + N-Acetylputrescine (R01154, EC 2.3.1.57). Catalysed by diamine N-acetyltransferase: Mchl_2932.
Creatinine <=> Creatine. Creatinine + H2O <=> Creatine (R01884, EC 3.5.2.10). Catalysed by creatinine amidohydrolase: Mchl_4022, Mchl_2031, Mchl_2410.
Creatinine => N-Methylhydantoin. Creatinine + H2O <=> N-Methylhydantoin + Ammonia (R02922, EC 3.5.4.21). Catalysed by cytosine/creatinine deaminase: Mchl_2042.
L-Glutamate 5-semialdehyde => L-Glutamate. L-Glutamate 5-semialdehyde + NAD+ + H2O <=> L-Glutamate + NADH + H+ (R00245, EC 1.2.1.88). Catalysed by RHH-type transcriptional regulator, proline utilization regulon repressor / proline dehydrogenase / delta 1-pyrroline-5-carboxylate dehydrogenase: Mchl_0364.
(S)-1-Pyrroline-5-carboxylate => L-Glutamate. (S)-1-Pyrroline-5-carboxylate + NAD+ + 2 H2O <=> L-Glutamate + NADH + H+ (R00707, EC 1.2.1.88). Catalysed by RHH-type transcriptional regulator, proline utilization regulon repressor / proline dehydrogenase / delta 1-pyrroline-5-carboxylate dehydrogenase: Mchl_0364.
L-1-Pyrroline-3-hydroxy-5-carboxylate => Hydroxyproline. Hydroxyproline + NAD+ <=> L-1-Pyrroline-3-hydroxy-5-carboxylate + NADH + H+ (R03291, EC 1.5.1.2). Catalysed by pyrroline-5-carboxylate reductase: Mchl_4063.
L-1-Pyrroline-3-hydroxy-5-carboxylate => Hydroxyproline. Hydroxyproline + NADP+ <=> L-1-Pyrroline-3-hydroxy-5-carboxylate + NADPH + H+ (R03293, EC 1.5.1.2). Catalysed by pyrroline-5-carboxylate reductase: Mchl_4063.
L-4-Hydroxyglutamate semialdehyde => L-erythro-4-Hydroxyglutamate. L-erythro-4-Hydroxyglutamate + NADH + H+ <=> L-4-Hydroxyglutamate semialdehyde + NAD+ + H2O (R05051, EC 1.2.1.88). Catalysed by RHH-type transcriptional regulator, proline utilization regulon repressor / proline dehydrogenase / delta 1-pyrroline-5-carboxylate dehydrogenase: Mchl_0364.
L-erythro-4-Hydroxyglutamate => (4R)-4-Hydroxy-2-oxoglutarate. L-erythro-4-Hydroxyglutamate + 2-Oxoglutarate <=> (4R)-4-Hydroxy-2-oxoglutarate + L-Glutamate (R05052, EC 2.6.1.1). Catalysed by aspartate aminotransferase: Mchl_2344.
L-erythro-4-Hydroxyglutamate => (4R)-4-Hydroxy-2-oxoglutarate. D-Aspartate + (4R)-4-Hydroxy-2-oxoglutarate <=> Oxaloacetate + L-erythro-4-Hydroxyglutamate (R05053, EC 2.6.1.21). Catalysed by D-alanine transaminase: Mchl_0960.
L-1-Pyrroline-3-hydroxy-5-carboxylate => L-erythro-4-Hydroxyglutamate. L-1-Pyrroline-3-hydroxy-5-carboxylate + NAD+ + 2 H2O <=> L-erythro-4-Hydroxyglutamate + NADH + H+ (R04444, EC 1.2.1.88). Catalysed by RHH-type transcriptional regulator, proline utilization regulon repressor / proline dehydrogenase / delta 1-pyrroline-5-carboxylate dehydrogenase: Mchl_0364.
L-1-Pyrroline-3-hydroxy-5-carboxylate => L-erythro-4-Hydroxyglutamate. L-1-Pyrroline-3-hydroxy-5-carboxylate + NADP+ + 2 H2O <=> L-erythro-4-Hydroxyglutamate + NADPH + H+ (R04445, EC 1.2.1.88). Catalysed by RHH-type transcriptional regulator, proline utilization regulon repressor / proline dehydrogenase / delta 1-pyrroline-5-carboxylate dehydrogenase: Mchl_0364.
L-Ornithine <=> L-Proline. L-Ornithine <=> L-Proline + Ammonia (R00671, EC 4.3.1.12). Catalysed by ornithine cyclodeaminase: Mchl_3030.

Modules complete in this genome
Polyamine biosynthesis, arginine => ornithine => putrescine (M00134)
Proline biosynthesis, glutamate => proline (M00015)
Proline degradation, proline => glutamate (M00970)
